One subsystem of SRR9274596.asm1 (Gibbons-Lab/2021_microbiome_course_data), a genome-scale metabolic model of an organism or community that the file does not name: 6 reactions and 6 genes.
The model file names no subsystems; reactions are grouped by the subsystem or pathway that their identifiers have in BiGG, VMH, KEGG or MetaCyc, so a group may be only a fragment of its pathway.

1. Acetyl-CoA synthase (propionate), EC 6.2.1.17
   ATP + Coenzyme A + Propionate (n-C3:0) → AMP + Propanoyl-CoA + Diphosphate  (cytosol)
   Genes: k141_471_4

2. PACPT_1
   Coenzyme A + Propionyladenylate ⇌ AMP + Propanoyl-CoA  (cytosol)
   Genes: k141_471_4

3. Propionyl-CoA carboxylase, EC 6.4.1.3
   ATP + Bicarbonate + Propanoyl-CoA → ADP + H+ + (S)-Methylmalonyl-CoA + Phosphate  (cytosol)
   Genes: k141_204_1 or k141_362_110 or k141_483_1 or (k141_483_1 and k141_76_22)

4. PPNDH2
   Flavin adenine dinucleotide oxidized + Propanoyl-CoA ⇌ Flavin adenine dinucleotide reduced + Propenoyl-CoA  (cytosol)
   Genes: k141_429_31

5. APAT_1
   ATP + Propionate (n-C3:0) ⇌ Propionyladenylate + Diphosphate  (cytosol)
   Genes: k141_471_4

6. (S)-Methylmalonate semialdehyde:NAD+ oxidoreductase (CoA-propanoylating), EC 1.2.1.27
   Coenzyme A + (S)-Methylmalonate semialdehyde + Nicotinamide adenine dinucleotide → CO2 + Nicotinamide adenine dinucleotide - reduced + Propanoyl-CoA  (cytosol)
   Genes: k141_429_31

Genes: k141_471_4, k141_429_31, k141_204_1, k141_362_110, k141_483_1, k141_76_22

Subsystem: Propanoate metabolism